Organism: Saccharomyces cerevisiae
Category: Metabolite Pathway / Metabolic

## Description
The biosynthesis of cardiolipin (CL) begins in the endoplasmic reticulum. Glycerone phosphate interacts with an NADPH resulting in the release of NADP and glycerol 3-phosphate. Glycerol 3-phosphate reacts with glycerol-3-phosphate O-acyltransferase resulting in the release of 1-acyl-sn-glycerol 3-phosphate (lysophosphatidic acid or LysoPA). The resulting compound reacts with an acyl-CoA via lysophosphatidate acyltransferase, resulting in the release of a phosphatidic acid (PA or 1,2-diacyl-sn-glycerol 3-phosphate). Phosphatidic acid is transported to the mitochondrial outer membrane. Once in, it gets transported into the mitochondrial inner membrane. The phosphatidic acid reacts with cytidine triphosphate through a phosphatidate cytidyltransferase resulting in the release of a CDP-diacylglycerol (CDP-DG). The resulting compound reacts with a glycerol 3-phosphate through a CDP-diacylglycerol-glycerol-3-phosphate 3-phosphatidyltransferase resulting in the release of cytidine monophosphate and phosphatidylglycerophosphate (PGP). PGP reacts with phosphatidylglycerophosphatase GEP4 resulting in the release of phosphatidylglycerol (PG). PG reacts with a CDP-DG through a cardiolipin synthase resulting in the release of CL and cytidine monophosphate. Cardiolipin remodelling begins with the removal of an acyl chain to form 1-monolysocardiolipin (1-MLCL) via the lipase Cld1p. This is followed by the enzyme Taz1p transferring an acyl chain from a phospholipid (e.g. phosphatidylcholine) to reform cardiolipin.

## Reactions
1. Hydrogen Ion + Glycerone phosphate + NADPH => NADP + Glycerol 3-phosphate
2. (2E)-Hexadecenoyl-CoA + Glycerol 3-phosphate => Coenzyme A + 1-palmitoylglycerol 3-phosphate; catalyst: Glycerol-3-phosphate O-acyltransferase (GPT2, SCT1)
3. Palmityl-CoA + 1-palmitoylglycerol 3-phosphate => Coenzyme A + PA(10:0/18:0); catalyst: oleoyl-CoA: lysophosphatidate acyltransferase (LOA1, ALE1, TGL4, SLC1, TGL5)
4. Transport: PA(10:0/18:0) [Mitochondrial Outer Membrane] => PA(10:0/18:0) [Inner Membrane]; transporter: Ups1/Mdm35p heterodimer (UPS1, MDM35)
5. Transport: PA(10:0/18:0) [Endoplasmic Reticulum] => PA(10:0/18:0) [Mitochondrial Outer Membrane]; transporter: ERMES COMPLEX (MMM1, MDM12, MDM10, MDM34)
6. Cytidine triphosphate + Hydrogen Ion + PA(10:0/18:0) => CDP-DG(10:0/18:0) + Pyrophosphate; catalyst: Phosphatidate cytidylyltransferase (CDS1, TAM41); EC 2.7.7.41
7. CDP-DG(10:0/18:0) + Glycerol 3-phosphate => Cytidine monophosphate + PGP(16:0/16:0) + Hydrogen Ion; catalyst: CDP-diacylglycerol--glycerol-3-phosphate 3-phosphatidyltransferase (PGS1); EC 2.7.8.5
8. Water + PGP(16:0/16:0) => PG(16:0/16:0) + Phosphate; catalyst: Phosphatidylglycerophosphatase GEP4, mitochondrial (GEP4); EC 3.1.3.27
9. PG(16:0/16:0) + CDP-DG(20:1(13Z)/20:1(11Z)) => Cytidine monophosphate + Hydrogen Ion + CL(10:0/18:0/20:1(13Z)/20:1(11Z)); catalyst: Cardiolipin synthase (CMP-forming) (CRD1); EC 2.7.8.41
10. CL(10:0/18:0/20:1(13Z)/20:1(11Z)) => CL(10:0/18:0/20:1(13Z)/20:1(11Z)) (the change is not specified)
11. CL(10:0/18:0/20:1(13Z)/20:1(11Z)) => 1-MLCL(0:0/16:0/16:0/16:0); catalyst: lipase Cldp1 (CENPK1137D_3078)
12. 1-MLCL(0:0/16:0/16:0/16:0) => 2-MLCL(16:0/16:0/16:0/0:0)
13. 2-MLCL(16:0/16:0/16:0/0:0) => 2-MLCL(16:0/16:0/16:0/0:0) (the change is not specified)
14. 2-MLCL(16:0/16:0/16:0/0:0) => CL(10:0/18:0/20:1(13Z)/20:1(11Z)); catalyst: transacylase Taz1p (CENPK1137D_1833)

## Proteins
Glycerol-3-phosphate O-acyltransferase 2 (GPT2, P36148); Glycerol-3-phosphate O-acyltransferase 1 (SCT1, P32784); acyl-CoA:lyso-phospholipid acyltransferase (ALE1, Q08548); Probable 1-acyl-sn-glycerol-3-phosphate acyltransferase (SLC1, P33333); Lipase 4 (TGL4, P36165); Lysophosphatidic acid:oleoyl-CoA acyltransferase 1 (LOA1, Q06508); Lipase 5 (TGL5, Q12043); CDP-diacylglycerol--glycerol-3-phosphate 3-phosphatidyltransferase (PGS1, P25578); Phosphatidate cytidylyltransferase, mitochondrial (TAM41, P53230); Phosphatidylglycerophosphatase GEP4, mitochondrial (GEP4, P38812); Protein UPS1, mitochondrial (UPS1, Q05776); Mitochondrial distribution and morphology protein 34 (MDM34, P53083); Phosphatidate cytidylyltransferase (CDS1, P38221); Mitochondrial distribution and morphology protein 35 (MDM35, O60200); Maintenance of mitochondrial morphology protein 1 (MMM1, P41800); Mitochondrial distribution and morphology protein 10 (MDM10, P18409); Mitochondrial distribution and morphology protein 12 (MDM12, Q92328); Cardiolipin synthase (CMP-forming) (CRD1, Q07560); lipase Cldp1 (CENPK1137D_3078, N1P9W4); transacylase Taz1p (CENPK1137D_1833, N1NWI7)

## Metabolites
(2E)-Hexadecenoyl-CoA; 1-MLCL(0:0/16:0/16:0/16:0); 1-palmitoylglycerol 3-phosphate; 2-MLCL(16:0/16:0/16:0/0:0); CDP-DG(10:0/18:0); CDP-DG(20:1(13Z)/20:1(11Z)); CL(10:0/18:0/20:1(13Z)/20:1(11Z)); Coenzyme A; Cytidine monophosphate; Cytidine triphosphate; Glycerol 3-phosphate; Glycerone phosphate; Hydrogen Ion; NADP; NADPH; PA(10:0/18:0); PG(16:0/16:0); PGP(16:0/16:0); Palmityl-CoA; Phosphate; Pyrophosphate; Water

## References
PMID 8196651, PMID 7961476, PMID 15210723, PMID 7476212, PMID 8789261, PMID 9169874, PMID 11544256, PMID 8196765, PMID 24374639, PMID 7608137, PMID 1332308, PMID 8972579, PMID 8203164

Pathway: Cardiolipin Biosynthesis CL(10:0/18:0/20:1(13Z)/20:1(11Z)) (SMP0004877, PW005675)